Reactions with no subsystem in [Clostridium] innocuum (part 1 of 3)
Subsystem of Clostridium_innocuum_HFG2 (aitorres2/Analysis-of-Metabolic-Interactions-in-a-Synthetic-Consortium-Including-Butyrogenic-Gut-Microbes), a genome-scale metabolic model of [Clostridium] innocuum. It holds 459 reactions and 100 genes.

1. ATP phosphohydrolase (polar-amino-acid-importing), EC 3.6.3.21
   H2O [cytosol] + ATP [cytosol] + L-Glutamate [extracellular space] → Phosphate [cytosol] + H+ [cytosol] + ADP [cytosol] + L-Glutamate [cytosol]
   Genes: contig_37_17211_17933 or contig_5_109684_108962
   MetaNetX MNXR100299

2. GLUt2
   L-Glutamate [extracellular space] + H+ [extracellular space] ⇌ H+ [cytosol] + L-Glutamate [cytosol]
   Genes: contig_35_24380_25795

3. Na+/glutamate symport
   L-Glutamate [extracellular space] + Na+ [extracellular space] ⇌ L-Glutamate [cytosol] + Na+ [cytosol]
   Genes: contig_35_24380_25795

4. Bacterial Gram-negative biomass reaction
   34.9229 H2O + 0.00394667 TPP + 0.00394667 Riboflavin + 40.1655 ATP + 0.00394667 NAD + 0.249808 L-Glutamate + 0.249808 L-Glutamine + 0.00394667 NADP + 0.136423 UTP + 0.00394667 FAD + 0.145888 L-Methionine + 0.00394667 S-Adenosyl-L-methionine + 0.00394667 CoA + 0.204843 L-Serine + 0.203371 GTP + 0.228825 L-Aspartate + 0.487626 L-Alanine + 0.581554 Glycine + 0.32575 L-Lysine + 0.228825 L-Asparagine + 0.00394667 GSH + 0.280785 L-Arginine + 0.126317 CTP + 0.0539586 L-Tryptophan + 0.175865 L-Phenylalanine + 0.1309 L-Tyrosine + 0.240815 L-Threonine + 0.0869334 L-Cysteine + 0.00394667 Tetrahydrofolate + 0.00394667 10-Formyltetrahydrofolate + 0.427672 L-Leucine + 0.0246833 dATP + 0.0899311 L-Histidine + 0.401692 L-Valine + 0.00394667 5-Methyltetrahydrofolate + 0.209839 L-Proline + 0.025486 dGTP + 0.0246833 TTP + 0.275789 L-Isoleucine + 0.025486 dCTP + 0.0137989 Bactoprenyl diphosphate + 0.00394667 Heme + 0.00729432 Mn2+ + 0.00729432 Zn2+ + 0.00729432 Sulfate + 0.00394667 Putrescine + 0.00729432 Co2+ + 0.00394667 Spermidine + 0.00729432 fe3 + 0.00394667 ACP + 0.00729432 Ca2+ + 0.00729432 Cu2+ + 0.00729432 Fe2+ + 0.00729432 K+ + 0.00729432 Cl- + 0.00729432 Mg + 0.00394667 Pyridoxal phosphate + 0.00394667 Calomide + 0.00394667 Siroheme + 0.0104045 Phosphatidylglycerol dioctadecanoyl + 0.0104045 Stearoylcardiolipin (B. subtilis) + 0.0104045 Diisoheptadecanoylphosphatidylglycerol + 0.0104045 Isoheptadecanoylcardiolipin (B. subtilis) + 0.0104045 Dianteisoheptadecanoylphosphatidylglycerol + 0.0104045 Anteisoheptadecanoylcardiolipin (B. subtilis) + 0.0104045 phosphatidylethanolamine dioctadecanoyl + 0.0104045 Dianteisoheptadecanoylphosphatidylethanolamine + 0.0104045 Diisoheptadecanoylphosphatidylethanolamine + 0.0137989 core oligosaccharide lipid A + 0.0137989 Peptidoglycan polymer (n subunits) → 0.731926 PPi + 39.9927 Phosphate + 40 H+ + 40 ADP + 0.0137989 Peptidoglycan polymer (n-1 subunits) + 0.00394667 apo-ACP + 0.00394667 Dimethylbenzimidazole + 0.00394667 Cobinamide + Biomass  (cytosol)

5. Nicotinate-nucleotide:dimethylbenzimidazole phospho-D-ribosyltransferase, EC 2.4.2.21
   Nicotinate ribonucleotide + Dimethylbenzimidazole ⇌ H+ + Niacin + alpha-Ribazole 5'-phosphate  (cytosol)
   KEGG R04148; MetaNetX MNXR101979

6. alpha-ribazole 5-phosphate phosphatase, EC 3.1.3.73
   H2O + alpha-Ribazole 5'-phosphate → Phosphate + alpha-Ribazole  (cytosol)
   KEGG R04594; MetaNetX MNXR104116

7. Adenosylcobalamin 5'-phosphate synthase, EC 2.7.8.26
   alpha-Ribazole + Adenosylcobinamide-GDP ⇌ H+ + GMP + Calomide  (cytosol)
   KEGG R05223; MetaNetX MNXR95469

8. ATP:cobinamide Cobeta-adenosyltransferase, EC 2.5.1.17
   ATP + Cobinamide ⇌ Triphosphate + Adenosyl cobinamide  (cytosol)

9. rxn04413, EC 2.7.1.156
   GTP + Adenosyl cobinamide → H+ + GDP + Adenosyl cobinamide phosphate  (cytosol)
   KEGG R06558; MetaNetX MNXR110348

10. Adenosyl cobinamide phosphate guanyltransferase, EC 2.7.7.62
   GTP + Adenosyl cobinamide phosphate ⇌ PPi + Adenosylcobinamide-GDP  (cytosol)
   KEGG R05222; MetaNetX MNXR95216

11. CoA:apo-[acyl-carrier-protein] pantetheinephosphotransferase, EC 2.7.8.7
   CoA + apo-ACP ⇌ H+ + ACP + Adenosine 3-5-bisphosphate  (cytosol)

12. Adenosine 3',5'-bisphosphate 3'-phosphohydrolase, EC 3.1.3.7
   H2O + Adenosine 3-5-bisphosphate → Phosphate + AMP  (cytosol)
   KEGG R00188; MetaNetX MNXR96321

13. [Acyl-carrier-protein] acetyltransferase
   CoA + Dodecanoyl-ACP ⇌ Lauroyl-CoA + ACP  (cytosol)

14. Peptidoglycan subunit synthesis
   Undecaprenyl-diphospho-N-acetylmuramoyl--N-acetylglucosamine-L-ala-D-glu-meso-2-6-diaminopimeloyl-D-ala-D-ala + Peptidoglycan polymer (n-1 subunits) ⇌ Bactoprenyl diphosphate + Peptidoglycan polymer (n subunits)  (cytosol)

15. L-Glutamate:L-cysteine gamma-ligase (ADP-forming), EC 6.3.2.2
   ATP + L-Glutamate + L-Cysteine → Phosphate + H+ + ADP + gamma-Glutamylcysteine  (cytosol)
   KEGG R00894; MetaNetX MNXR100074

16. gamma-L-Glutamyl-L-cysteine:glycine ligase (ADP-forming), EC 6.3.2.3
   ATP + Glycine + gamma-Glutamylcysteine → Phosphate + H+ + ADP + GSH  (cytosol)
   KEGG R00497; MetaNetX MNXR100450

17. L-Glutamate:NAD+ oxidoreductase (deaminating), EC 1.4.1.2
   H2O + NAD + L-Glutamate ⇌ H+ + NH3 + NADH + 2-Oxoglutarate  (cytosol)

18. putrescine:2-oxoglutarate aminotransferase, EC 2.6.1.82
   2-Oxoglutarate + Putrescine → L-Glutamate + 4-Aminobutanal  (cytosol)
   KEGG R01155; MetaNetX MNXR103337

19. 2-Oxoglutarate dehydrogenase complex, EC 1.8.1.4, 1.6.4.3
   NAD + 2-Oxoglutarate + CoA → CO2 + NADH + Succinyl-CoA  (cytosol)
   KEGG R08549; MetaNetX MNXR95655

20. Succinyl-CoA:2,3,4,5-tetrahydropyridine-2,6-dicarboxylate N-succinyltransferase, EC 2.3.1.117
   H2O + Succinyl-CoA + tetrahydrodipicolinate → CoA + N-Succinyl-L-2-amino-6-oxopimelate  (cytosol)
   KEGG R04365; MetaNetX MNXR104806

21. ATP phosphohydrolase (polar-amino-acid-importing), EC 3.6.3.21
   H2O [cytosol] + ATP [cytosol] + L-Lysine [extracellular space] → Phosphate [cytosol] + H+ [cytosol] + ADP [cytosol] + L-Lysine [cytosol]
   Genes: contig_37_17211_17933 or contig_5_109684_108962
   MetaNetX MNXR101265

22. ATP phosphohydrolase (polar-amino-acid-importing), EC 3.6.3.21
   H2O [cytosol] + ATP [cytosol] + L-Aspartate [extracellular space] → Phosphate [cytosol] + H+ [cytosol] + ADP [cytosol] + L-Aspartate [cytosol]
   Genes: contig_37_17211_17933 or contig_5_109684_108962
   MetaNetX MNXR96103

23. Aspartate-H+ symport
   L-Aspartate [extracellular space] + H+ [extracellular space] ⇌ H+ [cytosol] + L-Aspartate [cytosol]
   Genes: contig_35_24380_25795

24. sulfate-transporting ATPase, EC 3.6.3.25
   H2O [cytosol] + ATP [cytosol] + Sulfate [extracellular space] → Phosphate [cytosol] + H+ [cytosol] + ADP [cytosol] + Sulfate [cytosol]
   Genes: contig_28_10275_11195
   MetaNetX MNXR104655

25. sulfate transport in via proton symport, EC 2.A.53.-.-
   Sulfate [extracellular space] + 2 H+ [extracellular space] ⇌ 2 H+ [cytosol] + Sulfate [cytosol]
   Genes: contig_2_95692_94403

26. sulfate transport via sodium symport
   Sulfate [extracellular space] + 2 Na+ [extracellular space] ⇌ Sulfate [cytosol] + 2 Na+ [cytosol]
   Genes: contig_2_95692_94403

27. ATP phosphohydrolase (polar-amino-acid-importing), EC 3.6.3.21, 3.A.1.3.-
   H2O [cytosol] + ATP [cytosol] + L-Arginine [extracellular space] → Phosphate [cytosol] + H+ [cytosol] + ADP [cytosol] + L-Arginine [cytosol]
   Genes: contig_37_17214_17942 or contig_5_109684_108962
   MetaNetX MNXR95952

28. Arginine symporter
   L-Arginine [extracellular space] + H+ [extracellular space] ⇌ H+ [cytosol] + L-Arginine [cytosol]

29. ornithine transport via ABC system, EC 3.6.3.21
   H2O [cytosol] + ATP [cytosol] + Ornithine [extracellular space] → Phosphate [cytosol] + H+ [cytosol] + ADP [cytosol] + Ornithine [cytosol]
   Genes: contig_37_17211_17933 or contig_5_109684_108962
   MetaNetX MNXR102222

30. L-ornithine carboxy-lyase (putrescine-forming), EC 4.1.1.17
   H+ + Ornithine → CO2 + Putrescine  (cytosol)
   KEGG R00670; MetaNetX MNXR102209

31. Spermidine synthase
   S-Adenosyl-L-methionine + Putrescine → CO2 + 5-Methylthioadenosine + Spermidine  (cytosol)

32. Arginine permease
   Ornithine [extracellular space] + H+ [extracellular space] ⇌ H+ [cytosol] + Ornithine [cytosol]

33. choline transport via ABC system
   H2O [cytosol] + ATP [cytosol] + Choline [extracellular space] → Phosphate [cytosol] + H+ [cytosol] + ADP [cytosol] + Choline [cytosol]
   Genes: contig_46_109657_108569 or contig_5_5984_4869

34. ATP:choline phosphotransferase, EC 2.7.1.32
   ATP + Choline → H+ + ADP + Phosphocholine  (cytosol)
   KEGG R01021; MetaNetX MNXR96702

35. nonpolar-amino-acid-transporting ATPase, EC 3.6.3.22
   H2O [cytosol] + ATP [cytosol] + L-Leucine [extracellular space] → Phosphate [cytosol] + H+ [cytosol] + ADP [cytosol] + L-Leucine [cytosol]
   Genes: contig_8_70855_70091
   MetaNetX MNXR101054

36. D-galactose transport via ABC system
   H2O [cytosol] + ATP [cytosol] + Galactose [extracellular space] → Phosphate [cytosol] + H+ [cytosol] + ADP [cytosol] + Galactose [cytosol]
   Genes: contig_46_170017_168929 or contig_58_133653_135158
   MetaNetX MNXR100023

37. galactitol:NAD+ 1-oxidoreductase, EC 1.1.1.21, 1.1.1.139
   H+ + NADH + Galactose ⇌ NAD + Dulcose  (cytosol)
   KEGG R01093; MetaNetX MNXR106821

38. Galactitol:NAD+ 2-oxidoreductase, EC 1.1.1.16
   NAD + Dulcose ⇌ H+ + NADH + D-Tagatose  (cytosol)
   KEGG R02928; MetaNetX MNXR107831

39. ATP:D-tagatose 6-phosphotransferase, EC 2.7.1.101
   ATP + D-Tagatose → H+ + ADP + D-Tagatose 6-phosphate  (cytosol)
   KEGG R02927; MetaNetX MNXR107830

40. putrescine transport via ABC system, EC 3.6.3.31
   H2O [cytosol] + ATP [cytosol] + Putrescine [extracellular space] → Phosphate [cytosol] + H+ [cytosol] + ADP [cytosol] + Putrescine [cytosol]
   Genes: contig_28_10287_11231
   MetaNetX MNXR103338

41. ATP phosphohydrolase (polar-amino-acid-importing), EC 3.6.3.21
   H2O [cytosol] + ATP [cytosol] + L-Histidine [extracellular space] → Phosphate [cytosol] + H+ [cytosol] + ADP [cytosol] + L-Histidine [cytosol]
   Genes: contig_37_17211_17933 or contig_4_11968_10943 or contig_5_109684_108962
   MetaNetX MNXR100644

42. nonpolar-amino-acid-transporting ATPase, EC 3.6.3.22
   H2O [cytosol] + ATP [cytosol] + L-Proline [extracellular space] → Phosphate [cytosol] + H+ [cytosol] + ADP [cytosol] + L-Proline [cytosol]
   Genes: contig_37_17211_17933 or contig_5_5984_4869
   MetaNetX MNXR103210

43. L-proline transport in via proton symport
   L-Proline [extracellular space] + H+ [extracellular space] ⇌ H+ [cytosol] + L-Proline [cytosol]
   MetaNetX MNXR103211

44. D-xylose transport via ABC system
   H2O [cytosol] + ATP [cytosol] + Xylose [extracellular space] → Phosphate [cytosol] + H+ [cytosol] + ADP [cytosol] + Xylose [cytosol]
   Genes: contig_46_170017_168929 or contig_46_109657_108569 or contig_58_133647_135143

45. Xylitol:NADP+ oxidoreductase, EC 1.1.1.21, 1.1.1.139
   NADP + Xylitol ⇌ H+ + NADPH + Xylose  (cytosol)
   KEGG R01431; MetaNetX MNXR105261

46. nonpolar-amino-acid-transporting ATPase, EC 3.6.3.22
   H2O [cytosol] + ATP [cytosol] + L-Valine [extracellular space] → Phosphate [cytosol] + H+ [cytosol] + ADP [cytosol] + L-Valine [cytosol]
   Genes: contig_37_17211_17933 or contig_8_70855_70091
   MetaNetX MNXR105187

47. L-valine transport in via sodium symport
   L-Valine [extracellular space] + Na+ [extracellular space] ⇌ L-Valine [cytosol] + Na+ [cytosol]
   Genes: contig_2_141381_140104
   MetaNetX MNXR105189

48. L-valine transport in via proton symport
   L-Valine [extracellular space] + H+ [extracellular space] ⇌ H+ [cytosol] + L-Valine [cytosol]
   Genes: contig_2_141381_140104

49. L-Valine:pyruvate aminotransferase, EC 2.6.1.66
   Pyruvate + L-Valine ⇌ L-Alanine + 3-Methyl-2-oxobutanoate  (cytosol)
   KEGG R01215; MetaNetX MNXR105217

50. Alanine-Sodium symporter
   Na+ [extracellular space] + L-Alanine [extracellular space] ⇌ L-Alanine [cytosol] + Na+ [cytosol]
   Genes: contig_11_21860_20520 or contig_53_228784_227501
   MetaNetX MNXR95692

51. L-alanine transport in via proton symport
   H+ [extracellular space] + L-Alanine [extracellular space] ⇌ H+ [cytosol] + L-Alanine [cytosol]
   Genes: contig_11_21860_20520 or contig_53_228784_227501
   MetaNetX MNXR95704

52. L-Serine:pyruvate aminotransferase, EC 2.6.1.51
   Pyruvate + L-Serine ⇌ L-Alanine + Hydroxypyruvate  (cytosol)
   KEGG R00585; MetaNetX MNXR104504

53. 3-methyl-2-oxobutanoate:NAD+ oxidoreductase (CoA-mehtylpropanoylating), EC 1.2.1.25
   NAD + CoA + 3-Methyl-2-oxobutanoate → CO2 + NADH + Isobutyryl-CoA  (cytosol)
   KEGG R01210; MetaNetX MNXR102173

54. 5,10-Methylenetetrahydrofolate:3-methyl-2-oxobutanoate hydroxymethyltransferase, EC 2.1.2.11
   H2O + 5-10-Methylenetetrahydrofolate + 3-Methyl-2-oxobutanoate ⇌ Tetrahydrofolate + 2-Dehydropantoate  (cytosol)
   KEGG R01226; MetaNetX MNXR101702

55. glycine synthase, EC 1.8.1.4, 1.6.4.3
   NAD + Glycine + Tetrahydrofolate → CO2 + NH3 + NADH + 5-10-Methylenetetrahydrofolate  (cytosol)
   KEGG R01221; MetaNetX MNXR100330

56. 5,10-methylenetetrahydrofolate,NADPH:dUMP C-methyltransferase, EC 2.1.1.148
   5-10-Methylenetetrahydrofolate + FADH2 + dUMP → H+ + FAD + Tetrahydrofolate + dTMP  (cytosol)

57. (R)-Pantoate:NADP+ 2-oxidoreductase, EC 1.1.1.169
   NADP + Pantoate ⇌ H+ + NADPH + 2-Dehydropantoate  (cytosol)
   KEGG R02472; MetaNetX MNXR97779

58. Branched-chain amino acid:Na+ symporter (Valine)
   L-Valine [extracellular space] + Na+ [extracellular space] ⇌ L-Valine [cytosol] + Na+ [cytosol]

59. ATP phosphohydrolase (polar-amino-acid-importing), EC 3.6.3.21
   H2O [cytosol] + ATP [cytosol] + L-Threonine [extracellular space] → Phosphate [cytosol] + H+ [cytosol] + ADP [cytosol] + L-Threonine [cytosol]
   Genes: contig_37_17211_17933 or contig_8_70855_70091

60. ATP phosphohydrolase (taurine-importing), EC 3.6.3.36, 3.A.1.17.-
   H2O [cytosol] + ATP [cytosol] + Taurine [extracellular space] → Phosphate [cytosol] + H+ [cytosol] + ADP [cytosol] + Taurine [cytosol]
   Genes: contig_2_132990_132019
   MetaNetX MNXR104732

61. Taurine transport via proton symport
   Taurine [extracellular space] + H+ [extracellular space] ⇌ H+ [cytosol] + Taurine [cytosol]
   Genes: contig_58_234308_235435

62. L-arabinose transport via ABC system
   H2O [cytosol] + ATP [cytosol] + L-Arabinose [extracellular space] → Phosphate [cytosol] + H+ [cytosol] + ADP [cytosol] + L-Arabinose [cytosol]
   Genes: contig_46_170017_168929 or contig_46_109657_108569 or contig_58_133647_135143

63. L-Arabitol:NAD+ 1-oxidoreductase, EC 1.1.1.21, 1.1.1.139
   NAD + L-Lyxitol ⇌ H+ + NADH + L-Arabinose  (cytosol)
   KEGG R01758; MetaNetX MNXR107157

64. L-arabinose transport via proton symport
   L-Arabinose [extracellular space] + H+ [extracellular space] ⇌ H+ [cytosol] + L-Arabinose [cytosol]

65. spermidine transport via ABC system, EC 3.6.3.31
   H2O [cytosol] + ATP [cytosol] + Spermidine [extracellular space] → Phosphate [cytosol] + H+ [cytosol] + ADP [cytosol] + Spermidine [cytosol]
   Genes: contig_28_10275_11195
   MetaNetX MNXR104494

66. thiosulfate transport via ABC system, EC 3.6.3.25, 7.3.2.d
   H2O [cytosol] + ATP [cytosol] + H2S2O3 [extracellular space] → Phosphate [cytosol] + H+ [cytosol] + ADP [cytosol] + H2S2O3 [cytosol]
   Genes: contig_28_10275_11195
   MetaNetX MNXR104964

67. thiamine transport via ABC system, EC 7.6.2.p
   H2O [cytosol] + ATP [cytosol] + Thiamin [extracellular space] → Phosphate [cytosol] + H+ [cytosol] + ADP [cytosol] + Thiamin [cytosol]
   Genes: contig_59_71264_69843
   MetaNetX MNXR104827

68. Thiamine transporter
   Thiamin [extracellular space] + H+ [extracellular space] ⇌ H+ [cytosol] + Thiamin [cytosol]

69. ATP:thiamine phosphotransferase, EC 2.7.1.89
   ATP + Thiamin → H+ + ADP + Thiamine phosphate  (cytosol)
   KEGG R02134; MetaNetX MNXR104898

70. ATP:thiamin-phosphate phosphotransferase, EC 2.7.4.16
   H+ + ATP + Thiamine phosphate → TPP + ADP  (cytosol)
   KEGG R00617; MetaNetX MNXR104907

71. (S)-2-Acetolactate pyruvate-lyase (carboxylating), EC 2.2.1.6, 4.1.3.18
   Pyruvate + 2-Hydroxyethyl-ThPP ⇌ TPP + (2S)-2-hydroxy-2-methyl-3-oxobutanoate  (cytosol)

72. D-xylulose-5-phosphate:thiamin diphosphate glycolaldehydetransferase, EC 2.2.1.1
   TPP + D-Xylulose5-phosphate ⇌ Glyceraldehyde3-phosphate + 2-(1,2-Dihydroxyethyl)-TPP  (cytosol)
   KEGG R06861; MetaNetX MNXR110598

73. sedoheptulose-7-phosphate:D-glyceraldehyde-3-phosphate glyceronetransferase, EC 2.2.1.2
   Glyceraldehyde3-phosphate + Sedoheptulose7-phosphate ⇌ D-fructose-6-phosphate + D-Erythrose4-phosphate  (cytosol)
   KEGG R08575; MetaNetX MNXR112107

74. D-arabino-hex-3-ulose-6-phosphate isomerase, EC 5.3.1.27
   D-arabino-6-Phospho-hex-3-ulose ⇌ D-fructose-6-phosphate  (cytosol)
   KEGG R05339; MetaNetX MNXR109496

75. beta-D-Fructose 6-phosphate:D-glyceraldehyde-3-phosphate glycolaldehyde transferase, EC 2.2.1.1
   Glyceraldehyde3-phosphate + 6-O-phosphonato-beta-D-fructofuranose ⇌ D-Xylulose5-phosphate + D-Erythrose4-phosphate  (cytosol)

76. D-Ribulose-5-phosphate 3-epimerase, EC 5.1.3.1
   D-Ribulose5-phosphate ⇌ D-Xylulose5-phosphate  (cytosol)
   KEGG R01529; MetaNetX MNXR104083

77. Sedoheptulose-7-phosphate:D-glyceraldehyde-3-phosphate glycolaldehyde transferase, EC 2.2.1.1
   Glyceraldehyde3-phosphate + Sedoheptulose7-phosphate ⇌ ribose-5-phosphate + D-Xylulose5-phosphate  (cytosol)
   MetaNetX MNXR107105

78. D-ribose-5-phosphate aldose-ketose-isomerase, EC 5.3.1.6
   ribose-5-phosphate ⇌ D-Ribulose5-phosphate  (cytosol)
   MetaNetX MNXR106809

79. D-arabinose-5-phosphate aldose-ketose-isomerase, EC 5.3.1.13
   D-Arabinose5-phosphate ⇌ D-Ribulose5-phosphate  (cytosol)
   KEGG R01530; MetaNetX MNXR95132

80. Pyridoxal 5-phosphate synthase
   L-Glutamine + Glyceraldehyde3-phosphate + D-Ribulose5-phosphate → 3 H2O + Phosphate + H+ + L-Glutamate + Pyridoxal phosphate  (cytosol)
   KEGG R07456; MetaNetX MNXR103369

81. D-ribose-5-phosphate aldose-ketose-isomerase, EC 5.3.1.6
   alpha-D-Ribose 5-phosphate ⇌ D-Ribulose5-phosphate  (cytosol)

82. 2-dehydro-3-deoxy-D-galactonate-6-phosphate D-glyceraldehyde-3-phosphate-lyase (pyruvate-forming), EC 4.1.2.55, 4.1.2.14
   2-Dehydro-3-deoxy-D-galactonate 6-phosphate ⇌ Pyruvate + Glyceraldehyde3-phosphate  (cytosol)
   KEGG R01064; MetaNetX MNXR97220

83. L-ascorbate transport via PEP:Pyr PTS (periplasm)
   Phosphoenolpyruvate [cytosol] + L-Ascorbate [extracellular space] ⇌ Pyruvate [cytosol] + L-Ascorbate 6-phosphate [cytosol]
   Genes: contig_52_88031_86211

84. 2-dehydro-3-deoxy-L-pentonate glycolaldehyde-lyase (pyruvate-forming), EC 4.1.2.28
   2-Dehydro-3-deoxy-L-pentonate ⇌ Pyruvate + Glycolaldehyde  (cytosol)
   KEGG R01784; MetaNetX MNXR107169

85. pyruvate:NAD+ 2-oxidoreductase (CoA-acetylating), EC 1.8.1.4, 1.6.4.3
   Pyruvate + NAD + CoA → CO2 + NADH + Acetyl-CoA  (cytosol)
   KEGG R00209; MetaNetX MNXR102425

86. Acetyl-CoA:L-homoserine O-acetyltransferase, EC 2.3.1.31
   Acetyl-CoA + L-Homoserine → CoA + O-Acetyl-L-homoserine  (cytosol)
   KEGG R01776; MetaNetX MNXR100736

87. acetyl-CoA carboxylase carboxyl transferase subunit alpha
   H2O + CO2 + ATP + Acetyl-CoA → Phosphate + 2 H+ + ADP + Malonyl-CoA  (cytosol)

88. b-ketoacyl synthetase (Iso-C17:0)
   17 H+ + 12 NADPH + 6 Malonyl-CoA + Isovaleryl-CoA → 5 H2O + 6 CO2 + 12 NADP + 7 CoA + fa11  (cytosol)

89. FACOAL170(ISO), EC 6.2.1.3
   ATP + CoA + fa11 → PPi + AMP + fa11coa  (cytosol)

90. isoheptadecanoyl-glycerol-3-phosphate O-acyltransferase, EC 2.3.1.15
   Glycerol-3-phosphate + fa11coa → CoA + 1-isoheptadecanoyl-sn-glycerol 3-phosphate  (cytosol)

91. isoheptadecanoyl-1-acylglycerol-3-phosphate O-acyltransferase, EC 2.3.1.51
   fa11coa + 1-isoheptadecanoyl-sn-glycerol 3-phosphate → H+ + CoA + 1,2-diisoheptadecanoyl-sn-glycerol 3-phosphate  (cytosol)

92. isoheptadecanoyl-phosphatidate cytidylyltransferase, EC 2.7.7.41
   CTP + 1,2-diisoheptadecanoyl-sn-glycerol 3-phosphate ⇌ PPi + H+ + CDP-1,2-diisoheptadecanoylglycerol  (cytosol)

93. isoheptadecanoyl-CDPdiacylglycerol-serine O-phosphatidyltransferase, EC 2.7.8.8
   L-Serine + CDP-1,2-diisoheptadecanoylglycerol → 2 H+ + CMP + Diisoheptadecanoylphosphatidylserine  (cytosol)

94. isoheptadecanoyl-phosphatidylserine decarboxylase, EC 4.1.1.65
   2 H+ + Diisoheptadecanoylphosphatidylserine ⇌ CO2 + Diisoheptadecanoylphosphatidylethanolamine  (cytosol)

95. isoheptadecanoyl-CDPdiacylglycerol:sn-glycerol-3-phosphate 3-phosphatidyltransferase, EC 2.7.8.5
   Glycerol-3-phosphate + CDP-1,2-diisoheptadecanoylglycerol ⇌ CMP + Diisoheptadecanoylphosphatidylglycerophosphate  (cytosol)

96. isoheptadecanoyl-Phosphatidylglycerophosphate phosphohydrolase, EC 3.1.3.27
   H2O + Diisoheptadecanoylphosphatidylglycerophosphate → Phosphate + H+ + Diisoheptadecanoylphosphatidylglycerol  (cytosol)

97. isoheptadecanoyl-cardiolipin synthase
   2 Diisoheptadecanoylphosphatidylglycerol ⇌ Glycerol + Isoheptadecanoylcardiolipin (B. subtilis)  (cytosol)

98. stearoyl-cardiolipin synthase
   2 Phosphatidylglycerol dioctadecanoyl ⇌ Glycerol + Stearoylcardiolipin (B. subtilis)  (cytosol)

99. anteisoheptadecanoyl-cardiolipin synthase
   2 Dianteisoheptadecanoylphosphatidylglycerol ⇌ Glycerol + Anteisoheptadecanoylcardiolipin (B. subtilis)  (cytosol)

100. isopentadecanoyl-cardiolipin synthase
   2 Diisopentadecanoylphosphatidylglycerol ⇌ Glycerol + Isopentadecanoylcardiolipin (B. subtilis)  (cytosol)

101. b-ketoacyl synthetase (Anteiso-C17:0)
   17 H+ + 12 NADPH + 6 Malonyl-CoA + 2-Methylbutyryl-CoA → 5 H2O + 6 CO2 + 12 NADP + 7 CoA + fa12  (cytosol)

102. FACOAL170(anteiso), EC 6.2.1.3
   ATP + CoA + fa12 → PPi + AMP + fa12coa  (cytosol)

103. anteisoheptadecanoyl-glycerol-3-phosphate O-acyltransferase, EC 2.3.1.15
   Glycerol-3-phosphate + fa12coa → CoA + 1-anteisoheptadecanoyl-sn-glycerol 3-phosphate  (cytosol)

104. anteisoheptadecanoyl-1-acylglycerol-3-phosphate O-acyltransferase, EC 2.3.1.51
   fa12coa + 1-anteisoheptadecanoyl-sn-glycerol 3-phosphate → H+ + CoA + 1,2-dianteisoheptadecanoyl-sn-glycerol 3-phosphate  (cytosol)

105. anteisoheptadecanoyl-phosphatidate cytidylyltransferase, EC 2.7.7.41
   CTP + 1,2-dianteisoheptadecanoyl-sn-glycerol 3-phosphate ⇌ PPi + H+ + CDP-1,2-dianteisoheptadecanoylglycerol  (cytosol)

106. anteisoheptadecanoyl-CDPdiacylglycerol-serine O-phosphatidyltransferase, EC 2.7.8.8
   L-Serine + CDP-1,2-dianteisoheptadecanoylglycerol → 2 H+ + CMP + Dianteisoheptadecanoylphosphatidylserine  (cytosol)

107. anteisoheptadecanoyl-phosphatidylserine decarboxylase, EC 4.1.1.65
   2 H+ + Dianteisoheptadecanoylphosphatidylserine ⇌ CO2 + Dianteisoheptadecanoylphosphatidylethanolamine  (cytosol)

108. anteisoheptadecanoyl-CDPdiacylglycerol:sn-glycerol-3-phosphate 3-phosphatidyltransferase, EC 2.7.8.5
   Glycerol-3-phosphate + CDP-1,2-dianteisoheptadecanoylglycerol ⇌ CMP + Dianteisoheptadecanoylphosphatidylglycerophosphate  (cytosol)

109. anteisoheptadecanoyl-Phosphatidylglycerophosphate phosphohydrolase, EC 3.1.3.27
   H2O + Dianteisoheptadecanoylphosphatidylglycerophosphate → Phosphate + H+ + Dianteisoheptadecanoylphosphatidylglycerol  (cytosol)

110. anteisoheptadecanoyl-phosphatidic acid phosphatase, EC 3.1.3.4
   H2O + 1,2-dianteisoheptadecanoyl-sn-glycerol 3-phosphate → Phosphate + H+ + 1,2-Dianteisoheptadecanoyl-sn-glycerol  (cytosol)

111. anteisoheptadecanoyl-UDP-glucosyltransferase (monoglucosyl)
   UDP-glucose + 1,2-Dianteisoheptadecanoyl-sn-glycerol ⇌ UDP + Monoglucosyl-1,2 dianteisoheptadecanoylglycerol  (cytosol)

112. anteisoheptadecanoyl-UDP-glucosyltransferase (diglucosyl)
   UDP-glucose + Monoglucosyl-1,2 dianteisoheptadecanoylglycerol ⇌ UDP + Diglucosyl-1,2 dianteisoheptadecanoylglycerol  (cytosol)

113. fatty-acyl-CoA synthase (n-C18:0CoA)
   3 H+ + 2 NADPH + Malonyl-CoA + Palmitoyl-CoA → H2O + CO2 + 2 NADP + CoA + strcoa  (cytosol)

114. acyl-CoA:sn-glycerol-3-phosphate 1-O-acyltransferase, EC 2.3.1.15
   Glycerol-3-phosphate + strcoa → CoA + 1-octadecanoyl-sn-glycerol 3-phosphate  (cytosol)

115. stearoyl-1-acylglycerol-3-phosphate O-acyltransferase, EC 2.3.1.51
   H+ + strcoa + 1-octadecanoyl-sn-glycerol 3-phosphate → CoA + 1,2-dioctadecanoyl-sn-glycerol 3-phosphate  (cytosol)

116. CDP-diacylglycerol synthetase (n-C18:0), EC 2.7.7.41
   CTP + 1,2-dioctadecanoyl-sn-glycerol 3-phosphate → PPi + H+ + CDP-1,2-dioctadecanoylglycerol  (cytosol)

117. Phosphatidylglycerol synthase (n-C18:0), EC 2.7.8.5
   Glycerol-3-phosphate + CDP-1,2-dioctadecanoylglycerol → CMP + Phosphatidylglycerophosphate dioctadecanoyl  (cytosol)

118. phosphatidylglycerol phosphate phosphatase (n-C18:0), EC 3.1.3.27
   H2O + Phosphatidylglycerophosphate dioctadecanoyl → Phosphate + H+ + Phosphatidylglycerol dioctadecanoyl  (cytosol)

119. Phosphatidylserine syntase (n-C18:0), EC 2.7.8.8
   L-Serine + CDP-1,2-dioctadecanoylglycerol → 2 H+ + CMP + phosphatidylserine dioctadecanoyl  (cytosol)

120. Phosphatidylserine decarboxylase (n-C18:0), EC 4.1.1.65
   2 H+ + phosphatidylserine dioctadecanoyl → CO2 + phosphatidylethanolamine dioctadecanoyl  (cytosol)

121. acetyl-CoA:L-serine O-acetyltransferase, EC 2.3.1.30
   Acetyl-CoA + L-Serine → CoA + O-Acetyl-L-serine  (cytosol)
   KEGG R00586; MetaNetX MNXR104275

122. citrate condensing enzyme, EC 2.3.3.16, 2.3.3.1, 4.1.3.7
   H2O + Acetyl-CoA + Oxaloacetate → H+ + CoA + Citrate  (cytosol)

123. Transport of citrate, extracellular, EC 2.A.1.6.-
   3 H+ [extracellular space] + Citrate [extracellular space] ⇌ 3 H+ [cytosol] + Citrate [cytosol]
   Genes: contig_43_71677_70364

124. transport of citrate [extraorganism-cytosol](secondary symport)
   H+ [extracellular space] + Citrate [periplasm] ⇌ H+ [cytosol] + Citrate [cytosol]
   Genes: contig_43_71677_70364

125. pyruvate reversible transport via proton symport
   H+ [extracellular space] + Pyruvate [extracellular space] ⇌ H+ [cytosol] + Pyruvate [cytosol]

126. D-Sedoheptulose-7-phosphate:thiamin diphosphate glycolaldehydetransferase, EC 2.2.1.1
   TPP + Sedoheptulose7-phosphate ⇌ alpha-D-Ribose 5-phosphate + 2-(1,2-Dihydroxyethyl)-TPP  (cytosol)

127. Glycine betaine transport via ABC system, EC 3.A.1.12.-
   H2O [cytosol] + ATP [cytosol] + BET [extracellular space] → Phosphate [cytosol] + H+ [cytosol] + ADP [cytosol] + BET [cytosol]
   Genes: contig_5_5984_4869
   MetaNetX MNXR100314

128. Uracil permease, EC 2.A.40.-.-
   H+ [extracellular space] + Uracil [extracellular space] ⇌ H+ [cytosol] + Uracil [cytosol]
   Genes: contig_4_187168_185924
   MetaNetX MNXR105148

129. transport of uracil [extraorganism-cytosol](secondary symport)
   H+ [extracellular space] + Uracil [periplasm] ⇌ H+ [cytosol] + Uracil [cytosol]
   Genes: contig_4_187168_185924

130. uracil transport in via proton symport (periplasm), EC 2.A.40.-.-
   H+ [extracellular space] + Uracil [extracellular space] ⇌ H+ [cytosol] + Uracil [cytosol]
   MetaNetX MNXR105148

131. Xanthine ion-coupled transport, EC 2.A.40.-.-
   H+ [extracellular space] + XAN [extracellular space] ⇌ H+ [cytosol] + XAN [cytosol]
   Genes: contig_19_22637_21414
   MetaNetX MNXR105227

132. transport of xanthine [extraorganism-cytosol](secondary symport)
   H+ [extracellular space] + XAN [periplasm] ⇌ H+ [cytosol] + XAN [cytosol]
   Genes: contig_19_22637_21414

133. transport of xanthine, EC 2.A.40.-.-
   H+ [extracellular space] + XAN [extracellular space] ⇌ H+ [cytosol] + XAN [cytosol]
   MetaNetX MNXR105227

134. Guanosine ion-coupled transport
   H+ [extracellular space] + Guanosine [extracellular space] ⇌ H+ [cytosol] + Guanosine [cytosol]
   Genes: contig_9_305117_303849

135. transport of guanosine [extraorganism-cytosol](secondary symport)
   H+ [extracellular space] + Guanosine [periplasm] ⇌ H+ [cytosol] + Guanosine [cytosol]
   Genes: contig_9_305117_303849

136. Na+/malate symporter
   L-Malate [extracellular space] + 2 Na+ [extracellular space] ⇌ L-Malate [cytosol] + 2 Na+ [cytosol]
   Genes: contig_58_234152_235435

137. Maltose permease MAL31, EC 2.A.56.-.-
   2 H+ [extracellular space] + L-Malate [extracellular space] ⇌ 2 H+ [cytosol] + L-Malate [cytosol]
   Genes: contig_58_234152_235435

138. transport of malate [extraorganism-cytosol](secondary symport) TDT family
   H+ [extracellular space] + L-Malate [periplasm] ⇌ H+ [cytosol] + L-Malate [cytosol]
   Genes: contig_58_234152_235435

139. L-malate transport by sodium-ion symport
   L-Malate [extracellular space] + 2 Na+ [extracellular space] ⇌ L-Malate [cytosol] + 2 Na+ [cytosol]

140. L-malate transport by sodium-ion symport
   L-Malate [extracellular space] + 2 Na+ [extracellular space] ⇌ L-Malate [cytosol] + 2 Na+ [cytosol]

141. phosphate Na+ symporter
   Phosphate [extracellular space] + 2 Na+ [extracellular space] ⇌ Phosphate [cytosol] + 2 Na+ [cytosol]
   Genes: contig_9_102604_103917

142. Biotin ABC transporter
   H2O [cytosol] + ATP [cytosol] + BIOT [extracellular space] → Phosphate [cytosol] + H+ [cytosol] + ADP [cytosol] + BIOT [cytosol]
   Genes: contig_2_93570_92800

143. Inorganic phosphate transporter, EC 2.A.20.-.-
   Phosphate [extracellular space] + 2 H+ [extracellular space] ⇌ Phosphate [cytosol] + 2 H+ [cytosol]
   Genes: contig_9_102604_103917
   MetaNetX MNXR102872

144. Ammonia transport via diffusion
   NH3 [extracellular space] ⇌ NH3 [cytosol]
   Genes: contig_58_92602_93801
   MetaNetX MNXR101950

145. iron (II) transport via ABC system
   H2O [cytosol] + ATP [cytosol] + Fe2+ [extracellular space] → Phosphate [cytosol] + H+ [cytosol] + ADP [cytosol] + Fe2+ [cytosol]
   Genes: contig_28_10287_11231 or contig_38_13143_11371 or contig_4_47018_45774 or contig_46_144516_142135 or contig_46_170017_168932 or contig_56_115081_113558 or contig_58_205701_206444 or contig_9_171163_170387